One subsystem of AGORA 1.03 Blautia hydrogenotrophica DSM 10507, a genome-scale metabolic model of Blautia hydrogenotrophica DSM 10507: 29 reactions and 16 genes.

1. 4-amino-4-deoxychorismate synthase, EC 2.6.1.85
   chorismate + L-glutamine -> 4-amino-4-deoxychorismate + L-glutamate(1-)  (cytosol)
   Genes: (476272.5.peg.1991 and 476272.5.peg.1992) or 476272.5.peg.2633

2. 4-aminobenzoate synthase, EC 4.1.3.38
   4-amino-4-deoxychorismate -> 4-Aminobenzoate + H+ + pyruvate  (cytosol)
   Genes: 476272.5.peg.1990

3. dihydropteroate synthase
   2-Amino-4-hydroxy-6-hydroxymethyl-7,8-dihydropteridine + 4-Aminobenzoate -> Dihydropteroate + H2O  (cytosol)
   Genes: 476272.5.peg.2481

4. dihydrofolate synthase, EC 6.3.2.12, 6.3.2.17
   ATP + Dihydropteroate + L-glutamate(1-) -> ADP + 7,8-Dihydrofolate + H+ + phosphate  (cytosol)
   Genes: 476272.5.peg.2216 or 476272.5.peg.705

5. dihydrofolate reductase
   7,8-Dihydrofolate + NADP+ <-> Folate + NADPH  (cytosol)
   Genes: 476272.5.peg.664

6. Dihydrofolate Reductase, EC 1.5.1.3
   7,8-Dihydrofolate + H+ + NADPH <-> NADP+ + 5,6,7,8-Tetrahydrofolate  (cytosol)
   Genes: 476272.5.peg.664

7. Folylpolyglutamate Synthetase
   ATP + 4 L-glutamate(1-) + 5,6,7,8-Tetrahydrofolate -> pentaglutamyl folate (THF) + ADP + 3 H2O + H+ + phosphate  (cytosol)
   Genes: 476272.5.peg.2216 or 476272.5.peg.705

8. TetrahydrofolateL-glutamate gamma-ligase (ADP-forming), EC 6.3.2.17
   ATP + L-glutamate(1-) + 5,6,7,8-Tetrahydrofolate -> ADP + H+ + phosphate + Tetrahydrofolyl-[Glu](2)  (cytosol)
   Genes: 476272.5.peg.2216 or 476272.5.peg.705

9. Formate-Tetrahydrofolate Ligase
   ATP + Formate + 5,6,7,8-Tetrahydrofolate -> 10-Formyltetrahydrofolate + ADP + phosphate  (cytosol)

10. Folylpolyglutamate Synthetase (10Fthf)
   10-Formyltetrahydrofolate + ATP + 4 L-glutamate(1-) -> 10-formyltetrahydrofolate-[Glu](5) + ADP + 3 H2O + H+ + phosphate  (cytosol)
   Genes: 476272.5.peg.2216 or 476272.5.peg.705

11. Methenyltetrahydrofolate Cyclohydrolase, EC 1.5.1.15, 3.5.4.9
   H2O + 5,10-Methenyltetrahydrofolate <-> 10-Formyltetrahydrofolate + H+  (cytosol)
   Genes: 476272.5.peg.104

12. dihydropteroate synthase, EC 2.5.1.15
   4-Aminobenzoate + 6-hydroxymethyl-dihydropterin pyrophosphate -> Dihydropteroate + Diphosphate  (cytosol)
   Genes: 476272.5.peg.2481

13. dihydropteroate synthase, EC 2.5.1.15
   2-Amino-4-hydroxy-6-hydroxymethyl-7,8-dihydropteridine diphosphate + 4-Aminobenzoate -> Dihydropteroate + Diphosphate  (cytosol)
   Genes: 476272.5.peg.2481

14. alkaline phosphatase (Dihydroneopterin), EC 3.1.3.1
   7,8-dihydroneopterin 3-triphosphate(4-) + 3 H2O -> Dihydroneopterin + 2 H+ + 3 phosphate  (cytosol)
   Genes: 476272.5.peg.2480

15. dihydroneopterin aldolase
   Dihydroneopterin -> 2-Amino-4-hydroxy-6-hydroxymethyl-7,8-dihydropteridine + glycolaldehyde  (cytosol)
   Genes: 476272.5.peg.2483

16. 2-amino-4-hydroxy-6-hydroxymethyldihydropteridine diphosphokinase
   2-Amino-4-hydroxy-6-hydroxymethyl-7,8-dihydropteridine + ATP -> 2-Amino-4-hydroxy-6-hydroxymethyl-7,8-dihydropteridine diphosphate + AMP + H+  (cytosol)
   Genes: 476272.5.peg.2483

17. dihydroneopterin aldolase
   Dihydroneopterin -> 6-hydroxymethyl dihydropterin + glycolaldehyde  (cytosol)
   Genes: 476272.5.peg.2483

18. 6-hydroxymethyl-dihydropterin pyrophosphokinase, EC 2.7.6.3
   6-hydroxymethyl dihydropterin + ATP -> 6-hydroxymethyl-dihydropterin pyrophosphate + AMP + H+  (cytosol)
   Genes: 476272.5.peg.2483

19. Meso-diaminopimelate D-dehydrogenase
   meso-2,6-Diaminoheptanedioate + H2O + NADP+ <-> H+ + L-2-Amino-6-oxopimelate + NADPH + Ammonium  (cytosol)
   Genes: 476272.5.peg.2163

20. Dihydroneopterin triphosphate pyrophosphatase, EC 3.6.1.67
   7,8-dihydroneopterin 3-triphosphate(4-) + H2O -> Dihydroneopterin monophosphate + H+ + Diphosphate  (cytosol)
   Genes: 476272.5.peg.2480

21. Formiminotetrahydrofolate Cyclodeaminase (Ec 4.3.1.4)
   5-Formiminotetrahydrofolate + 2 H+ <-> 5,10-Methenyltetrahydrofolate + Ammonium  (cytosol)
   Genes: 476272.5.peg.103

22. Methylenetetrahydrofolate Dehydrogenase (NADP), EC 1.5.1.5
   5,10-Methylenetetrahydrofolate + NADP+ <-> 5,10-Methenyltetrahydrofolate + NADPH  (cytosol)
   Genes: 476272.5.peg.104

23. 5-Formethyltetrahydrofolate Cyclo-Ligase, EC 6.3.3.2
   5-formyltetrahydrofolate(2-) + ATP -> ADP + 5,10-Methenyltetrahydrofolate + phosphate  (cytosol)
   Genes: 476272.5.peg.172

24. methylenetetrahydrofolate reductase NADPH2
   5-Methyltetrahydrofolate + NADP+ <-> 2 H+ + 5,10-Methylenetetrahydrofolate + NADPH  (cytosol)
   Genes: 476272.5.peg.893

25. 5-Methyltetrahydrofolate:NAD+ Oxidoreductase / Ec:1.5.1.20
   5-Methyltetrahydrofolate + NAD+ <-> 2 H+ + 5,10-Methylenetetrahydrofolate + NADH  (cytosol)
   Genes: 476272.5.peg.893

26. GTP 7, 8-8, 9-Dihydrolase, EC 3.5.4.16
   GTP + H2O -> Formamidopyrimidine nucleoside triphosphate  (cytosol)
   Genes: 476272.5.peg.2479

27. Formamidopyrimidine Nucleoside Triphosphate 7, 8-8, 9-Dihydrolase, EC 3.5.4.16
   Formamidopyrimidine nucleoside triphosphate + H2O -> 2,5-Diaminopyrimidine nucleoside triphosphate + Formate + H+  (cytosol)
   Genes: 476272.5.peg.2479

28. GTP 7, 8-8, 9-Dihydrolase, EC 3.5.4.16
   2,5-Diaminopyrimidine nucleoside triphosphate -> 2,5-Diamino-6-(5-triphosphoryl-3,4-trihydroxy-2-oxopentyl)- amino-4-oxopyrimidine  (cytosol)
   Genes: 476272.5.peg.2479

29. 2-Amino-4-Hydroxy-6- (Erythro-1, 2, 3-Trihydroxypropyl) Dihydropteridine Triphosphate 7, 8-8, 9-Dihydrolase, EC 3.5.4.16
   7,8-dihydroneopterin 3-triphosphate(4-) + H2O -> 2,5-Diamino-6-(5-triphosphoryl-3,4-trihydroxy-2-oxopentyl)- amino-4-oxopyrimidine  (cytosol)
   Genes: 476272.5.peg.2479

Subsystem: Folate metabolism